SRR9275126.asm1 (Gibbons-Lab/2021_microbiome_course_data): Threonine and Lysine Metabolism
Organism: an organism or community that the file does not name
15 reactions and 21 genes.
The model file names no subsystems; reactions are grouped by the subsystem or pathway that their identifiers have in BiGG, VMH, KEGG or MetaCyc, so a group may be only a fragment of its pathway.

1. Aspartate kinase (ASPK), EC 2.7.2.4
   L-Aspartate + ATP ⇌ 4-Phospho-L-aspartate + ADP  (cytosol)
   Genes: k141_39_24 or k141_80_19

2. Aspartate-semialdehyde dehydrogenase (ASAD), EC 1.2.1.11
   L-Aspartate 4-semialdehyde + NADP+ + Phosphate ⇌ 4-Phospho-L-aspartate + H+ + NADPH  (cytosol)
   Genes: k141_111_66

3. L-allo-threonine dehydrogenase (ATHRDHr), EC 1.1.1.381
   L-Allo-threonine + NADP+ ⇌ L-2-Amino-3-oxobutanoate + H+ + NADPH  (cytosol)
   Genes: k141_17_28

4. Homoserine dehydrogenase (NADPH) (HSDy), EC 1.1.1.3
   L-Homoserine + NADP+ ⇌ L-Aspartate 4-semialdehyde + H+ + NADPH  (cytosol)
   Genes: k141_39_24

5. Dihydrodipicolinate synthase (DHDPS)
   L-Aspartate 4-semialdehyde + Pyruvate → 2,3-Dihydrodipicolinate + 2 H2O + H+  (cytosol)
   Genes: k141_40_57

6. Dihydrodipicolinate reductase (NADPH) (DHDPRy), EC 1.3.1.26
   2,3-Dihydrodipicolinate + H+ + NADPH → NADP+ + 2,3,4,5-Tetrahydrodipicolinate  (cytosol)
   Genes: k141_111_386

7. Tetrahydrodipicolinate succinylase (THDPS), EC 2.3.1.117
   H2O + Succinyl-CoA + 2,3,4,5-Tetrahydrodipicolinate → CoA + N-Succinyl-2-L-amino-6-oxoheptanedioate  (cytosol)
   Genes: k141_18_62 or k141_62_95

8. Succinyldiaminopimelate transaminase (SDPTA), EC 2.6.1.17
   2-Oxoglutarate + N-Succinyl-LL-2,6-diaminoheptanedioate ⇌ L-Glutamate + N-Succinyl-2-L-amino-6-oxoheptanedioate  (cytosol)
   Genes: k141_111_330 or k141_13_19 or k141_29_180 or k141_54_39 or k141_55_163

9. Succinyl-diaminopimelate desuccinylase (SDPDS), EC 3.5.1.18
   H2O + N-Succinyl-LL-2,6-diaminoheptanedioate → LL-2,6-Diaminoheptanedioate + Succinate  (cytosol)
   Genes: k141_92_52

10. Diaminopimelate epimerase (DAPE), EC 5.1.1.7
   LL-2,6-Diaminoheptanedioate ⇌ Meso-2,6-Diaminoheptanedioate  (cytosol)
   Genes: k141_114_53

11. Diaminopimelate decarboxylase (DAPDC), EC 4.1.1.20
   Meso-2,6-Diaminoheptanedioate + H+ → CO2 + L-Lysine  (cytosol)
   Genes: k141_80_18

12. Lysine decarboxylase (LYSDC), EC 4.1.1.18
   H+ + L-Lysine → 1,5-Diaminopentane + CO2  (cytosol)
   Genes: k141_111_485

13. L-allo-Threonine Aldolase (THRA2)
   L-Allo-threonine → Acetaldehyde + Glycine  (cytosol)
   Genes: k141_66_21 or k141_96_49

14. Threonine synthase (THRS), EC 4.2.3.1
   H2O + O-Phospho-L-homoserine → Phosphate + L-Threonine  (cytosol)
   Genes: k141_39_26

15. Threonine aldolase (THRA), EC 4.1.2.48, 4.1.2.5
   L-Threonine → Acetaldehyde + Glycine  (cytosol)
   Genes: k141_18_17 or k141_66_21 or k141_96_49